Tyrosine metabolism in Cutibacterium avidum 44067
Subsystem of 1170318.3 (emmamglass/PATHGENN), a genome-scale metabolic model of Cutibacterium avidum 44067. It holds 11 reactions and 7 genes.
The model file names no subsystems; reactions are grouped by the subsystem or pathway that their identifiers have in BiGG, VMH, KEGG or MetaCyc, so a group may be only a fragment of its pathway.
Identifiers like pra:PALO_06855 are KEGG genes, often of other species, which seem to stand in for this genome's matching genes.

reaction | equation | compartment | EC | gene rule | PMID
3-Maleylpyruvate cis-trans-isomerase | Maleylpyruvate ⇌ 3-Fumarylpyruvate | cytosol | 5.2.1.2, 5.2.1.4 | pra:PALO_06855 | -
5-Oxopent-3-ene-1,2,5-tricarboxylate carboxy-lyase | 5-Carboxy-2-oxohept-3-enedioate + H+ → 2-Hydroxyhepta-2,4-dienedioate + CO2 | cytosol | 4.1.1.68 | say:TPY_2464 | -
rxn02885 | 2-Oxohept-3-enedioate ⇌ 2-Hydroxyhepta-2,4-dienedioate | cytosol | 5.3.2.M1, 5.3.3.- | say:TPY_2464 | -
Adrenaline Oxidase | L-Adrenaline + H2O + O2 → H2O2 + Methanamine + 3,4-Dihydroxymandelaldehyde | cytosol | 1.4.3.4 | pra:PALO_09275 | -
3,4-Dihydroxyphenylglycolaldehyde Reductase | 3,4-Dihydroxymandelaldehyde + NADH + H+ ⇌ 3,4-Dihydroxyphenylethyleneglycol + NAD | cytosol | 1.1.1.1 | lbj:LBJ_2359 or wei:EQG49_11970 or bsm:BSM4216_0410 or reh:H16_B1699 | -
Normetanephrine Oxidase | L-Normetanephrine + H2O + O2 → 3-Methoxy-4-hydroxyphenylglycolaldehyde + NH3 + H2O2 | cytosol | 1.4.3.4 | pra:PALO_09275 | -
4-(2-Aminoethyl)-1,2-benzenediol:oxygen | Dopamine + H2O + O2 → Protocatechuatealdehyde + NH3 + H2O2 | cytosol | 1.4.3.21, 1.4.3.4, 1.4.3.6 | pra:PALO_09275 | -
Tyramine:oxygen oxidoreductase(deaminating)(flavin-containing) | Tyramine + H2O + O2 → 4-Hydroxyphenylacetaldehyde + NH3 + H2O2 | cytosol | 1.4.3.21, 1.4.3.4, 1.4.3.6 | pra:PALO_09275 | -
Metanephrine Oxidase | L-Metanephrine + H2O + O2 → H2O2 + Methanamine + 3-Methoxy-4-hydroxyphenylglycolaldehyde | cytosol | 1.4.3.4 | pra:PALO_09275 | -
3-Methoxytyramine:Oxygen Oxidoreductase (Deaminating) (Copper-Containing) | 3-Methoxytyramine + H2O + O2 → 3-Methoxy-4-hydroxyphenylacetaldehyde + NH3 + H2O2 | cytosol | 1.4.3.4 | pra:PALO_09275 | -
Noradrenaline Oxidase | Arterenol + H2O + O2 → NH3 + H2O2 + 3,4-Dihydroxymandelaldehyde | cytosol | 1.4.3.4 | pra:PALO_09275 | -

Genes: lbj:LBJ_2359, wei:EQG49_11970, bsm:BSM4216_0410, reh:H16_B1699, pra:PALO_06855, say:TPY_2464, pra:PALO_09275